Valine, leucine and isoleucine degradation in an organism or community that the file does not name
Subsystem of JX_bin_27_pep (JianfengLiu1/Biohydrogen_GEMs_iMeta), a genome-scale metabolic model of an organism or community that the file does not name. It holds 5 reactions and 6 genes.
The model file names no subsystems; reactions are grouped by the subsystem or pathway that their identifiers have in BiGG, VMH, KEGG or MetaCyc, so a group may be only a fragment of its pathway.

reaction | equation | compartment | EC | gene rule | PMID
2 Methylprop 2 enoyl CoA  2 Methylbut 2 enoyl CoA | Trans-2-Methylbut-2-enoyl-CoA + H2O => (S)-3-Hydroxy-2-methylbutyryl-CoA | cytosol | 4.2.1.17 | JX_bin_27_GM000431 or JX_bin_27_GM000763 or JX_bin_27_GM000871 or JX_bin_27_GM000910 | -
3 hydroxyacyl CoA dehydrogenase  2 Methylacetoacetyl CoA | (S)-3-Hydroxy-2-methylbutyryl-CoA + NAD+ <=> 2-Methyl-3-acetoacetyl-CoA + H+ + NADH | cytosol | 1.1.1.178, 1.1.1.35 | JX_bin_27_GM001059 | -
2-Methylacetyl-CoA thiolase | 2-Methyl-3-acetoacetyl-CoA + CoA => Acetyl-CoA + Propanoyl-CoA | cytosol | 2.3.1.16, 2.3.1.9 | JX_bin_27_GM000760 | -
R02661 | FAD + Isobutyryl-CoA <=> 2-Methylprop-2-enoyl-CoA + FADH2 | cytosol | - | - | -
2-oxoisovalerate dehydrogenase (acylating; 3-methyl-2-oxopentanoate) | (S)-3-Methyl-2-oxopentanoate + CoA + NAD+ => 2-Methylbutanoyl-CoA + CO2 + NADH | cytosol | 1.2.1.25 | - | -

Genes: JX_bin_27_GM000431, JX_bin_27_GM000763, JX_bin_27_GM000871, JX_bin_27_GM000910, JX_bin_27_GM001059, JX_bin_27_GM000760